Oscillatoria-nigro-viridis (paromita98/RECONSTRUCTION-OF-GENOME-SCALE-METABOLIC-MODEL), a genome-scale metabolic model of an organism or community that the file does not name: subsystems with one or two reactions (part 5 of 5)

bacteriochlorophyll e biosynthesis
- H+ + NADPH + Divinyl chlorophyllide a => NADP + Chlorophyllide in the cytosol. chlorophyllide-a:NADP+ oxidoreductase (EC 1.3.1.75), no gene assigned.
- H+ + NADPH + Divinylprotochlorophyllide => NADP + Protochlorophyllide in the cytosol. chlorophyllide-a:NADP+ oxidoreductase (EC 1.3.1.75), no gene assigned.

chlorophyll cycle
- H+ + Phytyl diphosphate + Chlorophyllide <=> PPi + Chlorophyll a in the cytosol. chlorophyllide-a:phytyl-diphosphate phytyltransferase (EC 2.5.1.62), encoded by NC_019729_1_935951_936886.
- Phytyl diphosphate + Chlorophyllide b <=> PPi + H+ + Chlorophyll b in the cytosol. chlorophyllide-b:phytyl-diphosphate phytyltransferase (EC 2.5.1.62), encoded by NC_019729_1_935951_936886.

chlorophyll a biosynthesis III
- H+ + Phytyl diphosphate + Chlorophyllide <=> PPi + Chlorophyll a in the cytosol. chlorophyllide-a:phytyl-diphosphate phytyltransferase (EC 2.5.1.62), encoded by NC_019729_1_935951_936886.
- Phytyl diphosphate + Chlorophyllide b <=> PPi + H+ + Chlorophyll b in the cytosol. chlorophyllide-b:phytyl-diphosphate phytyltransferase (EC 2.5.1.62), encoded by NC_019729_1_935951_936886.

chlorophyll a2 biosynthesis
- H+ + Phytyl diphosphate + Chlorophyllide <=> PPi + Chlorophyll a in the cytosol. chlorophyllide-a:phytyl-diphosphate phytyltransferase (EC 2.5.1.62), encoded by NC_019729_1_935951_936886.
- Phytyl diphosphate + Chlorophyllide b <=> PPi + H+ + Chlorophyll b in the cytosol. chlorophyllide-b:phytyl-diphosphate phytyltransferase (EC 2.5.1.62), encoded by NC_019729_1_935951_936886.

chlorophyll b2 biosynthesis
- H+ + Phytyl diphosphate + Chlorophyllide <=> PPi + Chlorophyll a in the cytosol. chlorophyllide-a:phytyl-diphosphate phytyltransferase (EC 2.5.1.62), encoded by NC_019729_1_935951_936886.
- Phytyl diphosphate + Chlorophyllide b <=> PPi + H+ + Chlorophyll b in the cytosol. chlorophyllide-b:phytyl-diphosphate phytyltransferase (EC 2.5.1.62), encoded by NC_019729_1_935951_936886.

taxol biosynthesis
- H+ + O2 + NADPH + Taxa-4(20),11(12)-dien-5alpha-ol => H2O + NADP + Taxa-4(20),11(12)-dien-5alpha,13alpha-diol in the cytosol. Taxa-4(20),11-dien-5alpha-ol,NADPH:oxygen oxidoreductase (13alpha-hyroxylating) (EC 1.14.14.106, 1.14.13.77), encoded by NC_019729_1_5419651_5420934.

neoxanthin biosynthesis
- Violaxanthin <=> Neoxanthin in the cytosol. violaxanthin-neoxanthin isomerase (epoxide-opening) (EC 5.3.99.9), no gene assigned.
- 9'-cis-Neoxanthin <=> 9-cis-Violaxanthin in the cytosol. violaxanthin-neoxanthin isomerase (epoxide-opening) (EC 5.3.99.9), no gene assigned.

sulfoacetaldehyde degradation II
- H2O + NAD + Sulfoacetaldehyde <=> 2 H+ + NADH + Sulfoacetate in the cytosol. sulfoacetaldehyde:NAD+ oxidoreductase (EC 1.2.1.73), no gene assigned.

protein S-nitrosylation and denitrosylation
- NAD + S-(Hydroxymethyl)glutathione => H+ + NADH + S-Formylglutathione in the cytosol. S-(hydroxymethyl)glutathione dehydrogenase (EC 1.1.1.284), encoded by NC_019729_1_4618824_4619930.
- NADP + S-(Hydroxymethyl)glutathione => H+ + NADPH + S-Formylglutathione in the cytosol. S-(hydroxymethyl)glutathione:NADP+ oxidoreductase (EC 1.1.1.284), encoded by NC_019729_1_4618824_4619930.

divinyl ether biosynthesis I
- O2 + Linoleate => 9(S)-HPOD in the cytosol. Linoleate:oxygen 9-oxidoreductase (EC 1.13.11.58), encoded by NC_019729_1_5997740_5999464.

9-lipoxygenase and 9-allene oxide synthase pathway
- O2 + Linoleate => 9(S)-HPOD in the cytosol. Linoleate:oxygen 9-oxidoreductase (EC 1.13.11.58), encoded by NC_019729_1_5997740_5999464.

9-lipoxygenase and 9-hydroperoxide lyase pathway
- O2 + Linoleate => 9(S)-HPOD in the cytosol. Linoleate:oxygen 9-oxidoreductase (EC 1.13.11.58), encoded by NC_019729_1_5997740_5999464.

vernolate biosynthesis III
- O2 + Linoleate => 9(S)-HPOD in the cytosol. Linoleate:oxygen 9-oxidoreductase (EC 1.13.11.58), encoded by NC_019729_1_5997740_5999464.

vitamin E biosynthesis (tocotrienols)
- S-Adenosyl-L-methionine + gamma-Tocopherol => H+ + S-Adenosyl-homocysteine + Vitamin E in the cytosol. S-adenosyl-L-methionine:gamma-tocopherol 5-O-methyltransferase (EC 2.1.1.95), no gene assigned.
- S-Adenosyl-L-methionine + delta-Tocopherol => H+ + S-Adenosyl-homocysteine + beta-Tocopherol in the cytosol. S-adenosyl-L-methionine:delta-tocopherol 5-O-methyltransferase (EC 2.1.1.95), no gene assigned.

nonaprenyl diphosphate biosynthesis I
- Isopentenyldiphosphate + Farnesylfarnesylgeraniol => PPi + H+ + Solanesyl diphosphate in the cytosol. (E)-octaprenyl-diphosphate:isopentenyl-diphosphate octaprenyltranstransferase (EC 2.5.1.84), no gene assigned.
- 7 Isopentenyldiphosphate + Geranyldiphosphate => 7 PPi + 7 H+ + Solanesyl diphosphate in the cytosol. geranyl-diphosphate:isopentenyl-diphosphate transtransferase (adding 7 isopentenyl units) (EC 2.5.1.84), no gene assigned.

nonaprenyl diphosphate biosynthesis II
- Isopentenyldiphosphate + Farnesylfarnesylgeraniol => PPi + H+ + Solanesyl diphosphate in the cytosol. (E)-octaprenyl-diphosphate:isopentenyl-diphosphate octaprenyltranstransferase (EC 2.5.1.84), no gene assigned.
- 5 Isopentenyldiphosphate + Geranylgeranyl diphosphate => 5 PPi + 5 H+ + Solanesyl diphosphate in the cytosol. geranylgeranyl-diphosphate:isopentenyl-diphosphate transtransferase (adding 5 isopentenyl units) (EC 2.5.1.85), no gene assigned.

uracil degradation III
- 2 H+ + Carbamate <=> CO2 + NH3 in the cytosol. carbamate hydro-lyase (EC 4.2.1.104), no gene assigned.
- H+ + NADPH + 3-Oxopropanoate => NADP + Hydracrylic acid in the cytosol. 3-hydroxypropionate:NADP+ oxidoreductase (EC 1.1.1.298), encoded by NC_019729_1_4777165_4777923.

3-methylthiopropanoate biosynthesis
- O2 + 1,2-dihydroxy-3-keto-5-methylthiopentene => H+ + Formate + CO + 3-Methylthiopropionate in the cytosol. 1,2-dihydroxy-5-(methylthio)pent-1-en-3-one:oxygen oxidoreductase (formate- and CO-forming) (EC 1.13.11.53), no gene assigned.

candicidin biosynthesis
- Acetyl-CoA + carboxybiotin => Malonyl-CoA + BIOT in the cytosol. Acetyl-CoA carbon-dioxide ligase (EC 2.1.3.15), encoded by NC_019729_1_1097967_1098917 and NC_019729_1_5779036_5778188.
- Acetyl-CoA + Carboxybiotin-carboxyl-carrier protein => Malonyl-CoA + Holo-[carboxylase] in the cytosol. Acetyl-CoA:carbon-dioxide ligase (ADP-forming) (EC 2.1.3.15), encoded by NC_019729_1_1097967_1098917 and NC_019729_1_5779036_5778188.

fatty acid biosynthesis (plant mitochondria)
- Malonyl-CoA + ACP => CoA + Malonyl-acyl-carrierprotein- in the cytosol. Malonyl-CoA:[acyl-carrier-protein] S-malonyltransferase (EC 2.3.1.39), no gene assigned.

mupirocin biosynthesis
- Malonyl-CoA + ACP => CoA + Malonyl-acyl-carrierprotein- in the cytosol. Malonyl-CoA:[acyl-carrier-protein] S-malonyltransferase (EC 2.3.1.39), no gene assigned.

bryostatin biosynthesis
- Malonyl-CoA + ACP => CoA + Malonyl-acyl-carrierprotein- in the cytosol. Malonyl-CoA:[acyl-carrier-protein] S-malonyltransferase (EC 2.3.1.39), no gene assigned.

pederin biosynthesis
- Malonyl-CoA + ACP => CoA + Malonyl-acyl-carrierprotein- in the cytosol. Malonyl-CoA:[acyl-carrier-protein] S-malonyltransferase (EC 2.3.1.39), no gene assigned.

PWY-8438
- Malonyl-CoA + ACP => CoA + Malonyl-acyl-carrierprotein- in the cytosol. Malonyl-CoA:[acyl-carrier-protein] S-malonyltransferase (EC 2.3.1.39), no gene assigned.

L-homocysteine biosynthesis
- O-Acetyl-L-serine + H2S2O3 + trdrd => H+ + Acetate + Sulfite + L-Cysteine + trdox in the cytosol. O3-acetyl-L-serine:thiosulfate 2-amino-2-carboxyethyltransferase (reducing, L-cysteine-forming) (EC 2.5.1.47), encoded by NC_019729_1_3553033_3553962 or NC_019729_1_5587316_5586384.

L-glutamate biosynthesis V
- 2 H+ + 2-Oxoglutarate + L-Glutamine + 2 Reducedferredoxin => 2 L-Glutamate + 2 Oxidizedferredoxin in the cytosol. L-Glutamate:ferredoxin oxidoreductase (transaminating) (EC 1.4.7.1), encoded by NC_019729_1_1847911_1843328 or NC_019729_1_2972666_2968077.

gliotoxin biosynthesis
- O2 + 4 R'C(R)SH => 2 H2O + 2 R'C(R)S-S(R)CR' in the cytosol. Thiol:oxygen oxidoreductase (EC 1.8.3.2), encoded by NC_019729_1_7432185_7434377.

hydrogen oxidation II (aerobic, NAD)
- NAD + H2 <=> H+ + NADH in the cytosol. Hydrogen:NAD+ oxidoreductase (EC 1.12.1.2), encoded by NC_019729_1_1678761_1680404 and NC_019729_1_1681748_1683175.

hydrogen production II
- NAD + H2 <=> H+ + NADH in the cytosol. Hydrogen:NAD+ oxidoreductase (EC 1.12.1.2), encoded by NC_019729_1_1678761_1680404 and NC_019729_1_1681748_1683175.

nitrate reduction VI (assimilatory)
- 8 H+ + Nitrite + 6 Reducedferredoxin => 2 H2O + NH3 + 6 Oxidizedferredoxin in the cytosol. Ammonia:ferredoxin oxidoreductase (EC 1.7.7.1), encoded by NC_019729_1_6800239_6798707.

pyruvate fermentation to butanoate
- H+ + CO2 + Acetyl-CoA + 2 Reducedferredoxin <=> Pyruvate + CoA + 2 Oxidizedferredoxin in the cytosol. pyruvate ferredoxin oxidoreductase (EC 1.2.7.1), encoded by NC_019729_1_1688221_1691799.

pyruvate fermentation to acetone
- H+ + CO2 + Acetyl-CoA + 2 Reducedferredoxin <=> Pyruvate + CoA + 2 Oxidizedferredoxin in the cytosol. pyruvate ferredoxin oxidoreductase (EC 1.2.7.1), encoded by NC_019729_1_1688221_1691799.

pyruvate fermentation to hexanol (engineered)
- H+ + CO2 + Acetyl-CoA + 2 Reducedferredoxin <=> Pyruvate + CoA + 2 Oxidizedferredoxin in the cytosol. pyruvate ferredoxin oxidoreductase (EC 1.2.7.1), encoded by NC_019729_1_1688221_1691799.

isopropanol biosynthesis (engineered)
- H+ + CO2 + Acetyl-CoA + 2 Reducedferredoxin <=> Pyruvate + CoA + 2 Oxidizedferredoxin in the cytosol. pyruvate ferredoxin oxidoreductase (EC 1.2.7.1), encoded by NC_019729_1_1688221_1691799.

PWY-8275
- H+ + CO2 + Acetyl-CoA + 2 Reducedferredoxin <=> Pyruvate + CoA + 2 Oxidizedferredoxin in the cytosol. pyruvate ferredoxin oxidoreductase (EC 1.2.7.1), encoded by NC_019729_1_1688221_1691799.

PYR-ACCOA-FROX
- H+ + CO2 + Acetyl-CoA + 2 Reducedferredoxin <=> Pyruvate + CoA + 2 Oxidizedferredoxin in the cytosol. pyruvate ferredoxin oxidoreductase (EC 1.2.7.1), encoded by NC_019729_1_1688221_1691799.

acyl carrier protein metabolism
- H2O + ACP => H+ + Phosphopantetheine + apo-ACP in the cytosol. [Acyl-carrier-protein] 4'-pantetheine-phosphohydrolase (EC 3.1.4.14), no gene assigned.
- CoA + apo-ACP <=> H+ + Adenosine 3-5-bisphosphate + ACP in the cytosol. CoA:apo-[acyl-carrier-protein] pantetheinephosphotransferase (EC 2.7.8.7), no gene assigned.

acyl carrier protein activation
- CoA + apo-ACP <=> H+ + Adenosine 3-5-bisphosphate + ACP in the cytosol. CoA:apo-[acyl-carrier-protein] pantetheinephosphotransferase (EC 2.7.8.7), no gene assigned.

petrobactin biosynthesis
- CoA + apo-ACP <=> H+ + Adenosine 3-5-bisphosphate + ACP in the cytosol. CoA:apo-[acyl-carrier-protein] pantetheinephosphotransferase (EC 2.7.8.7), no gene assigned.

NADH to cytochrome bo oxidase electron transfer II
- H+ + NADH + Q => NAD + QH2 in the cytosol. NADH:ubiquinone oxidoreductase (EC 1.6.5.9), encoded by NC_019729_1_1164021_1166006 and (NC_019729_1_1166583_1168010 or NC_019729_1_2394053_2395201 or NC_019729_1_2846212_2847381 or NC_019729_1_6178869_6177652) and NC_019729_1_1679127_1680374 and NC_019729_1_1744823_1743912.

nitrate reduction VIIIb (dissimilatory)
- H+ + NADH + Q => NAD + QH2 in the cytosol. NADH:ubiquinone oxidoreductase (EC 1.6.5.9), encoded by NC_019729_1_1164021_1166006 and (NC_019729_1_1166583_1168010 or NC_019729_1_2394053_2395201 or NC_019729_1_2846212_2847381 or NC_019729_1_6178869_6177652) and NC_019729_1_1679127_1680374 and NC_019729_1_1744823_1743912.

menaquinol-4 biosynthesis II
- H+ + NADH + Q => NAD + QH2 in the cytosol. NADH:ubiquinone oxidoreductase (EC 1.6.5.9), encoded by NC_019729_1_1164021_1166006 and (NC_019729_1_1166583_1168010 or NC_019729_1_2394053_2395201 or NC_019729_1_2846212_2847381 or NC_019729_1_6178869_6177652) and NC_019729_1_1679127_1680374 and NC_019729_1_1744823_1743912.

palmitoleate biosynthesis IV (fungi and animals)
- 2 H+ + O2 + strcoa + 2 Ferrocytochrome b5 => 2 H2O + Oleoyl-CoA + 2 Ferricytochrome b5 in the cytosol. MGDG specific palmitate delta-7 desaturase  [SP:A8J015_CHLRE] (EC 1.14.19.1), encoded by NC_019729_1_1653339_1652626 or NC_019729_1_4510982_4511680 or NC_019729_1_4512158_4512850.

sorgoleone biosynthesis
- 2 H+ + O2 + strcoa + 2 Ferrocytochrome b5 => 2 H2O + Oleoyl-CoA + 2 Ferricytochrome b5 in the cytosol. MGDG specific palmitate delta-7 desaturase  [SP:A8J015_CHLRE] (EC 1.14.19.1), encoded by NC_019729_1_1653339_1652626 or NC_019729_1_4510982_4511680 or NC_019729_1_4512158_4512850.

protein citrullination
- H2O + L-Arginyl-protein <=> NH3 + Protein L-citrulline in the cytosol. Protein arginine iminohydrolase (EC 3.5.3.15), no gene assigned.

starch degradation IV
- H2O + Cyclomaltodextrin <=> Maltodextrin in the cytosol. Cyclomaltodextrin dextrin-hydrolase (decyclizing) (EC 3.2.1.54, 3.2.1.12, 3.2.1.13), encoded by NC_019729_1_2926745_2928058.

L-selenocysteine biosynthesis I (bacteria)
- ATP + L-Serine + tRNA(Ser) <=> PPi + 2 H+ + AMP + L-Seryl-tRNA(Ser) in the cytosol. L-Serine:tRNA(Ser) ligase (AMP-forming) (EC 6.1.1.11), encoded by NC_019729_1_189661_190938.

L-selenocysteine biosynthesis II (archaea and eukaryotes)
- ATP + L-Serine + tRNA(Ser) <=> PPi + 2 H+ + AMP + L-Seryl-tRNA(Ser) in the cytosol. L-Serine:tRNA(Ser) ligase (AMP-forming) (EC 6.1.1.11), encoded by NC_019729_1_189661_190938.

queuosine biosynthesis
- Base Q + tRNA guanine <=> H+ + Guanine + tRNA queuine in the cytosol. tRNA-guanine:queuine tRNA-ribosyltransferase (EC 2.4.2.29), encoded by NC_019729_1_4217571_4216525.

queuosine biosynthesis III (queuosine salvage)
- Base Q + tRNA guanine <=> H+ + Guanine + tRNA queuine in the cytosol. tRNA-guanine:queuine tRNA-ribosyltransferase (EC 2.4.2.29), encoded by NC_019729_1_4217571_4216525.

phytochelatins biosynthesis
- GSH + [Glu(-Cys)]n-Gly <=> Glycine + [Glu(-Cys)]n+1-Gly in the cytosol. Glutathione:poly(4-glutamyl-cysteinyl)glycine 4-glutamylcysteinyltransferase (EC 2.3.2.15), encoded by NC_019729_1_3271430_3272572.

cholesterol biosynthesis (plants, early side-chain reductase)
- 3 H+ + 3 O2 + 3 NADPH + Methostenol => 4 H2O + CO2 + 3 NADP + Lathosterol in the cytosol. rxn06655 (EC 1.1.1.170), encoded by NC_019729_1_6194850_6190492.

sterol biosynthesis (methylotrophs)
- 3 H+ + 3 O2 + 3 NADPH + Methostenol => 4 H2O + CO2 + 3 NADP + Lathosterol in the cytosol. rxn06655 (EC 1.1.1.170), encoded by NC_019729_1_6194850_6190492.

cholesterol biosynthesis (algae, late side-chain reductase)
- 3 H+ + 3 O2 + 3 NADPH + Methostenol => 4 H2O + CO2 + 3 NADP + Lathosterol in the cytosol. rxn06655 (EC 1.1.1.170), encoded by NC_019729_1_6194850_6190492.

galactolipid biosynthesis I
- UDP-galactose + MGDG <=> UDP + DGDG in the cytosol. rxn06700 (EC 2.4.1.241), encoded by NC_019729_1_5819784_5820995.

galactolipid biosynthesis II
- UDP-galactose + MGDG <=> UDP + DGDG in the cytosol. rxn06700 (EC 2.4.1.241), encoded by NC_019729_1_5819784_5820995.

heparan sulfate biosynthesis
- 3-phosphoadenylylsulfate + Heparan sulfate alpha-D-glucosaminide <=> Adenosine 3-5-bisphosphate + [Heparan sulfate]-glucosamine 3-sulfate in the cytosol. 3'-phosphoadenylyl-sulfate:[heparan sulfate]-glucosamine 3-sulfotransferase (EC 2.8.2.23), encoded by NC_019729_1_4724114_4725289.
- 3-phosphoadenylylsulfate + [Heparan sulfate]-glucosamine <=> Adenosine 3-5-bisphosphate + [Heparan sulfate]-N-sulfoglucosamine in the cytosol. 3'-phosphoadenylyl-sulfate:[heparan sulfate]-glucosamineN-sulfotransferase (EC 2.8.2.8, 2.8.2.12), encoded by NC_019729_1_36380_34449.

phycoerythrobilin biosynthesis I
- 2 H+ + Biliverdin + Reducedferredoxin => Oxidizedferredoxin + 15,16-Dihydrobiliverdin in the cytosol. 15,16-dihydrobiliverdin:ferredoxin oxidoreductase (EC 1.3.7.2), encoded by NC_019729_1_1179493_1178786.
- Oxidizedferredoxin + (3Z)-Phycoerythrobilin => 2 H+ + Reducedferredoxin + 15,16-Dihydrobiliverdin in the cytosol. (3Z)-phycoerythrobilin:ferredoxin oxidoreductase (EC 1.3.7.3), encoded by NC_019729_1_1178742_1178035.

phycourobilin biosynthesis
- 2 H+ + Biliverdin + Reducedferredoxin => Oxidizedferredoxin + 15,16-Dihydrobiliverdin in the cytosol. 15,16-dihydrobiliverdin:ferredoxin oxidoreductase (EC 1.3.7.2), encoded by NC_019729_1_1179493_1178786.
- Oxidizedferredoxin + (3Z)-Phycoerythrobilin => 2 H+ + Reducedferredoxin + 15,16-Dihydrobiliverdin in the cytosol. (3Z)-phycoerythrobilin:ferredoxin oxidoreductase (EC 1.3.7.3), encoded by NC_019729_1_1178742_1178035.

hydrogen production VI
- H+ + Acetyl-CoA + H4MPT => CoA + CO + 5-Methyl-H4MPT in the cytosol. carbon monoxide dehydrogenase/acetyl-CoA synthase (CODH/ACS) (EC 1.2.7.4), no gene assigned.
- H2O + CO + 2 Oxidizedferredoxin <=> 3 H+ + CO2 + 2 Reducedferredoxin in the cytosol. carbon-monoxide,water:ferredoxin oxidoreductase (EC 1.2.7.4), no gene assigned.

lovastatin biosynthesis
- 18 H+ + 11 NADPH + S-Adenosyl-L-methionine + Acetyl-CoA + 8 Malonyl-CoA => 6 H2O + 8 CO2 + 11 NADP + 9 CoA + S-Adenosyl-homocysteine + Dihydromonacolin L in the cytosol. acyl-CoA:malonyl-CoA C-acyltransferase (decarboxylating, oxoacyl- and enoyl-reducing, thioester-hydrolysing) (EC 2.3.1.161), encoded by NC_019729_1_249925_247334 or NC_019729_1_4224372_4221583 or NC_019729_1_4233343_4229900 or NC_019729_1_6194850_6190492 or NC_019729_1_6200910_6197599 or NC_019729_1_6204274_6201131 or NC_019729_1_6212099_6208905 or NC_019729_1_6216741_6213589 or NC_019729_1_6220536_6217417 or NC_019729_1_6223836_6220591.

zeaxanthin-beta-D-diglucoside biosynthesis
- 2 UDP-glucose + Zeaxanthin <=> 2 UDP + Zeaxanthin diglucoside in the cytosol. UDP-glucose:zeaxanthin beta-D-glucosyltransferase (EC 2.4.1.276), encoded by NC_019729_1_7167928_7169220 or NC_019729_1_7169350_7170624.

PWY0-501-1
- Octanoyl-ACP + Apoprotein => H+ + ACP + Protein N6-(octanoyl)lysine in the cytosol. octanoyl-[acp]:protein N6-octanoyltransferase (EC 2.3.1.181), no gene assigned.

lipoate biosynthesis and incorporation I
- Octanoyl-ACP + Apoprotein => H+ + ACP + Protein N6-(octanoyl)lysine in the cytosol. octanoyl-[acp]:protein N6-octanoyltransferase (EC 2.3.1.181), no gene assigned.

lipoate biosynthesis and incorporation III (Bacillus)
- Octanoyl-ACP + Apoprotein => H+ + ACP + Protein N6-(octanoyl)lysine in the cytosol. octanoyl-[acp]:protein N6-octanoyltransferase (EC 2.3.1.181), no gene assigned.

lipoate biosynthesis and incorporation (yeast)
- Octanoyl-ACP + Apoprotein => H+ + ACP + Protein N6-(octanoyl)lysine in the cytosol. octanoyl-[acp]:protein N6-octanoyltransferase (EC 2.3.1.181), no gene assigned.

albaflavenone biosynthesis
- Farnesyldiphosphate <=> PPi + H+ + epi-Isozizaene in the cytosol. (2E,6E)-farnesyl-diphosphate diphosphate-lyase [(+)-epi-isozizaene-forming] (EC 4.2.3.37), no gene assigned.

glycogen biosynthesis II (from UDP-D-Glucose)
- branching glycogen => Glycogen in the cytosol. 1,4-alpha-glucan branching enzyme (glycogen -> bglycogen) (EC 2.4.1.18), encoded by NC_019729_1_4902980_4900746.
- Amylose <=> Glycogen in the cytosol. 1,4-alpha-glucan branching enzyme (EC 2.4.1.18), encoded by NC_019729_1_4902980_4900746.

octaprenyl diphosphate biosynthesis
- 5 Isopentenyldiphosphate + Farnesyldiphosphate => 5 PPi + 5 H+ + Farnesylfarnesylgeraniol in the cytosol. (2E,6E)-farnesyl-diphosphate:isopentenyl-diphosphate farnesyltranstransferase (adding 5 isopentenyl units) (EC 2.5.1.90), no gene assigned.

pyruvate to cytochrome bo oxidase electron transfer
- H2O + Pyruvate + Ubiquinone-8 => CO2 + Acetate + Ubiquinol-8 in the cytosol. pyruvic (cytochrome b1) dehydrogenase (EC 1.2.5.1, 1.2.2.2), no gene assigned.

acetoin degradation
- NAD + CoA + ACTN => H+ + NADH + Acetyl-CoA + Acetaldehyde in the cytosol. acetyl-CoA:acetoin O-acetyltransferase (EC 2.3.1.190), encoded by NC_019729_1_2086842_2087804 and NC_019729_1_6121293_6120262.

CDP-archaeol biosynthesis
- 8 H+ + 8 NADPH + 2,3-di-O-geranyl-sn-glycero-1-phospho-myo-inositol <=> 8 NADP + 2,3-O-phytanyl-sn-glycero-1-phospho-myo-inositol in the cytosol. archaetidylinositol hydrogenase (EC 1.3.7.11), encoded by NC_019729_1_4125572_4126765.

all-trans-decaprenyl diphosphate biosynthesis
- 7 Isopentenyldiphosphate + Farnesyldiphosphate => 7 PPi + 7 H+ + all trans Decaprenyl diphosphate in the cytosol. (2E,6E)-farnesyl-diphosphate:isopentenyl-diphosphate farnesyltranstransferase (adding 7 isopentenyl units) (EC 2.5.1.91), no gene assigned.

trehalose biosynthesis V
- H2O + maltooligosyltrehalose => TRHL + Maltopentaose in the cytosol. maltooligosyltrehalose trehalohydrolase (EC 3.2.1.141), encoded by NC_019729_1_1075878_1077509.

L-malate degradation I
- H+ + L-Malate => CO2 + L-Lactate in the cytosol. malolactic enzyme (EC 4.1.1.101), encoded by NC_019729_1_3865146_3866378.

hexaprenyl diphosphate biosynthesis
- 3 Isopentenyldiphosphate + Farnesyldiphosphate => 3 PPi + 3 H+ + all-trans-Hexaprenyl diphosphate in the cytosol. (2E,6E)-farnesyl-diphosphate:isopentenyl-diphosphate farnesyltranstransferase (adding 3 isopentenyl units) (EC 2.5.1.83), no gene assigned.

L-homomethionine biosynthesis
- L-Methionine + 2-Oxo acid <=> H+ + 4-methylthio 2-oxobutyrate + L-Amino acid in the cytosol. L-methionine:2-oxo-acid aminotransferase (EC 2.6.1.88), no gene assigned.

dimethylsulfoniopropanoate biosynthesis III (algae and phytoplankton)
- L-Methionine + 2-Oxo acid <=> H+ + 4-methylthio 2-oxobutyrate + L-Amino acid in the cytosol. L-methionine:2-oxo-acid aminotransferase (EC 2.6.1.88), no gene assigned.

trans-4-hydroxy-L-proline degradation I
- 2-Oxoglutarate + (2S,4R)-2-amino-4-hydroxypentanedioate <=> L-Glutamate + (2R)-2-hydroxy-4-oxopentanedioate in the cytosol. L-erythro-4-Hydroxyglutamate:2-oxoglutarate aminotransferase (EC 2.6.1.1), encoded by NC_019729_1_1965536_1966696.
- (2R)-2-hydroxy-4-oxopentanedioate <=> Pyruvate + Glyoxalate in the cytosol. D-4-Hydroxy-2-oxoglutarate glyoxylate-lyase (EC 4.1.2.55, 4.1.2.14), no gene assigned.

inulin degradation
- H2O + Sucrose => ALPHA-D-GLUCOSE + FRUCTOSE in the cytosol. sucrose alpha-glucohydrolase (EC 3.2.1.26, 3.2.1.48), no gene assigned.

mannitol degradation I
- NAD + D-mannitol-1-phosphate <=> H+ + NADH + 6-O-phosphonato-beta-D-fructofuranose in the cytosol. D-Mannitol-1-phosphate:NAD+ 5-oxidoreductase (EC 1.1.1.140), no gene assigned.

conversion of succinate to propanoate
- H+ + L-methylmalonyl-CoA => CO2 + Propionyl-CoA in the cytosol. methylmalonyl-CoA carboxy-lyase (EC 4.1.1.9), encoded by NC_019729_1_2585666_2584452.

hydrogen production I
- 3 H+ + NADH + 2 Reducedferredoxin => NAD + 2 Oxidizedferredoxin + 2 H2 in the cytosol. electron bifurcating hydrogenase (NAD, ferredoxin) (EC 1.12.1.4), encoded by NC_019729_1_1678770_1680347.

protective electron sinks in the thylakoid membrane (PSII to PTOX)
- 2 H2O [cytosol] + 4 H+ [cytosol] + 2 (all-E)-2,3-dimethyl-5-(3,7,11,15,19,23,27,31,35-nonamethyl-2,6,10,14,18,22,26,30,34-hexatricontanonaenyl)-2,5-cyclohexadiene-1-4-dione [cytosol] + hn [cytosol] => O2 [cytosol] + 4 H+ [extracellular space] + 2 (all-E)-2,3-dimethyl-5-(3,7,11,15,19,23,27,31,35-nonamethyl-2,6,10,14,18,22,26,30,34-hexatricontanonaenyl)-1,4-benzenediol [cytosol]. H2O:plastoquinone reductase (light-dependent) (EC 1.10.3.9), encoded by NC_019729_1_1543758_1542703 or NC_019729_1_1593367_1594440 or NC_019729_1_1837635_1838708 or NC_019729_1_2101711_2102784 or NC_019729_1_2580123_2581196 or NC_019729_1_2734620_2733547 or NC_019729_1_2738215_2739288 or NC_019729_1_3543799_3544854 or NC_019729_1_5643340_5644413.
- 2 H2O + 4 H+ + 2 Plastoquinone A + 4 hn => O2 + 2 plastoquinol A in the cytosol. photosystem II (EC 1.10.3.9), encoded by NC_019729_1_1543758_1542703 or NC_019729_1_1593367_1594440 or NC_019729_1_1837635_1838708 or NC_019729_1_2101711_2102784 or NC_019729_1_2580123_2581196 or NC_019729_1_2734620_2733547 or NC_019729_1_2738215_2739288 or NC_019729_1_3543799_3544854 or NC_019729_1_5643340_5644413.

tRNA splicing I
- H2O + ADP ribose 1''-phosphate => Phosphate + ADPribose in the cytosol. ADP-ribose 1''-phosphate phosphohydrolase (EC 3.1.3.84), no gene assigned.

L-alanine biosynthesis III
- L-Cysteine + a [ThiI sulfur-carrier protein]-L-cysteine => L-Alanine + a ThiI persulfide in the cytosol. RXN-9787 (EC 2.8.1.7), encoded by NC_019729_1_1604450_1603296 or NC_019729_1_2178272_2177136 or NC_019729_1_3831636_3830422.
- 2 Reducedferredoxin + a ThiI persulfide + Adenylated-ThiS-Proteins => AMP + 2 Oxidizedferredoxin + a [ThiI sulfur-carrier protein]-L-cysteine + C-terminal Gly-NH-CH(2)-C(O)SH residue in the cytosol. RXN-9788 (EC 2.8.1.7), encoded by NC_019729_1_1604450_1603296 or NC_019729_1_2178272_2177136 or NC_019729_1_3831636_3830422.

molybdopterin biosynthesis
- L-Cysteine + a [ThiI sulfur-carrier protein]-L-cysteine => L-Alanine + a ThiI persulfide in the cytosol. RXN-9787 (EC 2.8.1.7), encoded by NC_019729_1_1604450_1603296 or NC_019729_1_2178272_2177136 or NC_019729_1_3831636_3830422.
- 2 Reducedferredoxin + a ThiI persulfide + Adenylated-ThiS-Proteins => AMP + 2 Oxidizedferredoxin + a [ThiI sulfur-carrier protein]-L-cysteine + C-terminal Gly-NH-CH(2)-C(O)SH residue in the cytosol. RXN-9788 (EC 2.8.1.7), encoded by NC_019729_1_1604450_1603296 or NC_019729_1_2178272_2177136 or NC_019729_1_3831636_3830422.

[2Fe-2S] iron-sulfur cluster biosynthesis
- L-Cysteine + a [ThiI sulfur-carrier protein]-L-cysteine => L-Alanine + a ThiI persulfide in the cytosol. RXN-9787 (EC 2.8.1.7), encoded by NC_019729_1_1604450_1603296 or NC_019729_1_2178272_2177136 or NC_019729_1_3831636_3830422.
- 2 Reducedferredoxin + a ThiI persulfide + Adenylated-ThiS-Proteins => AMP + 2 Oxidizedferredoxin + a [ThiI sulfur-carrier protein]-L-cysteine + C-terminal Gly-NH-CH(2)-C(O)SH residue in the cytosol. RXN-9788 (EC 2.8.1.7), encoded by NC_019729_1_1604450_1603296 or NC_019729_1_2178272_2177136 or NC_019729_1_3831636_3830422.

tRNA-uridine 2-thiolation and selenation (bacteria)
- L-Cysteine + a [ThiI sulfur-carrier protein]-L-cysteine => L-Alanine + a ThiI persulfide in the cytosol. RXN-9787 (EC 2.8.1.7), encoded by NC_019729_1_1604450_1603296 or NC_019729_1_2178272_2177136 or NC_019729_1_3831636_3830422.
- 2 Reducedferredoxin + a ThiI persulfide + Adenylated-ThiS-Proteins => AMP + 2 Oxidizedferredoxin + a [ThiI sulfur-carrier protein]-L-cysteine + C-terminal Gly-NH-CH(2)-C(O)SH residue in the cytosol. RXN-9788 (EC 2.8.1.7), encoded by NC_019729_1_1604450_1603296 or NC_019729_1_2178272_2177136 or NC_019729_1_3831636_3830422.

bis(guanylyl molybdopterin) cofactor sulfurylation
- L-Cysteine + a [ThiI sulfur-carrier protein]-L-cysteine => L-Alanine + a ThiI persulfide in the cytosol. RXN-9787 (EC 2.8.1.7), encoded by NC_019729_1_1604450_1603296 or NC_019729_1_2178272_2177136 or NC_019729_1_3831636_3830422.
- 2 Reducedferredoxin + a ThiI persulfide + Adenylated-ThiS-Proteins => AMP + 2 Oxidizedferredoxin + a [ThiI sulfur-carrier protein]-L-cysteine + C-terminal Gly-NH-CH(2)-C(O)SH residue in the cytosol. RXN-9788 (EC 2.8.1.7), encoded by NC_019729_1_1604450_1603296 or NC_019729_1_2178272_2177136 or NC_019729_1_3831636_3830422.

cytidylyl molybdenum cofactor sulfurylation
- L-Cysteine + a [ThiI sulfur-carrier protein]-L-cysteine => L-Alanine + a ThiI persulfide in the cytosol. RXN-9787 (EC 2.8.1.7), encoded by NC_019729_1_1604450_1603296 or NC_019729_1_2178272_2177136 or NC_019729_1_3831636_3830422.
- 2 Reducedferredoxin + a ThiI persulfide + Adenylated-ThiS-Proteins => AMP + 2 Oxidizedferredoxin + a [ThiI sulfur-carrier protein]-L-cysteine + C-terminal Gly-NH-CH(2)-C(O)SH residue in the cytosol. RXN-9788 (EC 2.8.1.7), encoded by NC_019729_1_1604450_1603296 or NC_019729_1_2178272_2177136 or NC_019729_1_3831636_3830422.

5,6-dimethylbenzimidazole biosynthesis II (anaerobic)
- NADH + S-Adenosyl-L-methionine + AIR => Phosphate + H+ + NH3 + NAD + Formate + L-Methionine + 5'-Deoxyadenosine + 5-hydroxybenzimidazole in the cytosol. 5-hydroxybenzimidazole synthase (EC 4.1.99.23), encoded by NC_019729_1_3562836_3564128.

PWY-8095
- NADH + S-Adenosyl-L-methionine + AIR => Phosphate + H+ + NH3 + NAD + Formate + L-Methionine + 5'-Deoxyadenosine + 5-hydroxybenzimidazole in the cytosol. 5-hydroxybenzimidazole synthase (EC 4.1.99.23), encoded by NC_019729_1_3562836_3564128.

PWY-8096
- NADH + S-Adenosyl-L-methionine + AIR => Phosphate + H+ + NH3 + NAD + Formate + L-Methionine + 5'-Deoxyadenosine + 5-hydroxybenzimidazole in the cytosol. 5-hydroxybenzimidazole synthase (EC 4.1.99.23), encoded by NC_019729_1_3562836_3564128.

PWY-8097
- NADH + S-Adenosyl-L-methionine + AIR => Phosphate + H+ + NH3 + NAD + Formate + L-Methionine + 5'-Deoxyadenosine + 5-hydroxybenzimidazole in the cytosol. 5-hydroxybenzimidazole synthase (EC 4.1.99.23), encoded by NC_019729_1_3562836_3564128.

coenzyme B/coenzyme M regeneration IV (H2-dependent)
- CoM-S-S-CoB + 2 Oxidizedferredoxin + 2 H2 => H+ + CoM + HTP + 2 Reducedferredoxin in the cytosol. H2:CoB-CoM heterodisulfide,ferredoxin reductase (EC 1.8.98.5), encoded by NC_019729_1_1681745_1683169.

coenzyme B/coenzyme M regeneration III (coenzyme F420-dependent)
- CoM-S-S-CoB + 2 Oxidizedferredoxin + 2 Reduced coenzyme F420 => H+ + CoM + HTP + 2 Reducedferredoxin + 2 Coenzyme F420 in the cytosol. coenzyme F420:CoB-CoM heterodisulfide,ferredoxin reductase (EC 1.8.98.4), no gene assigned.

coenzyme B/coenzyme M regeneration II (ferredoxin-dependent)
- 3 H+ + CoM-S-S-CoB + 2 Reducedferredoxin => CoM + HTP + 2 Oxidizedferredoxin in the cytosol. ferredoxin:CoB-CoM heterodisulfide reductase (EC 1.8.7.3), no gene assigned.

coenzyme B/coenzyme M regeneration V (formate-dependent)
- H+ + 2 Formate + CoM-S-S-CoB + 2 Oxidizedferredoxin => 2 CO2 + CoM + HTP + 2 Reducedferredoxin in the cytosol. formate:CoB-CoM heterodisulfide,ferredoxin reductase (EC 1.8.98.6), encoded by NC_019729_1_6791568_6789475.

sulfoquinovosyl diacylglycerides and sulfoquinovosyl glycerol degradation
- H2O + 1-(6-sulfo-alpha-D-quinovosyl)glycerol => Glycerol + 6-deoxy-6-sulfo-D-glucopyranose in the cytosol. sulfoquinovosidase (EC 3.2.1.199), no gene assigned.